One subsystem of Lactobacillus psittaci DSM 15354 (Tjmoutinho/Lactobacillus), a genome-scale metabolic model of Lactobacillus psittaci DSM 15354: 34 reactions and 22 genes.
The model file names no subsystems; reactions are grouped by the subsystem or pathway that their identifiers have in BiGG, VMH, KEGG or MetaCyc, so a group may be only a fragment of its pathway.

- H2O + ATP → ADP + Phosphate + H+ in the cytosol. ATP phosphohydrolase (protein-secreting) (EC 3.6.1.15, 3.6.1.3, 3.6.1.5), encoded by 1122152_._3_._peg_._976.
- H2O + Guanosine 3',5'-bis(diphosphate) → PPi + GDP in the cytosol. guanosine-3',5'-bis(diphosphate) 3'-diphosphohydrolase (EC 3.1.7.2), encoded by 1122152_._3_._peg_._314.
- ATP + AMP + H+ ⇌ 2 ADP in the cytosol. ATP:AMP phosphotransferase (EC 2.7.4.3), encoded by 1122152_._3_._peg_._714.
- GTP + trdrd → H2O + dGTP + trdox in the cytosol. 2'-Deoxyguanosine 5'-triphosphate:oxydized-thioredoxin 2'-oxidoreductase (EC 1.17.4.2), encoded by 1122152_._3_._peg_._857.
- ATP + dGDP ⇌ ADP + dGTP in the cytosol. ATP:dGDP phosphotransferase (EC 2.7.4.6), encoded by 1122152_._3_._peg_._972.
- 5-Hydroxy-2-oxo-4-ureido-2,5-dihydro-1H-imidazole-5-carboxylate → CO2 + (R)-Allantoin in the cytosol. rxn04457, no gene assigned.
- ATP + Deoxyguanosine ⇌ ADP + H+ + dGMP in the cytosol. ATP:deoxyguanosine 5'-phosphotransferase (EC 2.7.1.113), encoded by ((1122152_._3_._peg_._1043 or 1122152_._3_._peg_._1044) and (1122152_._3_._peg_._1043 or 1122152_._3_._peg_._1044)) or (1122152_._3_._peg_._1043 or 1122152_._3_._peg_._1044).
- ATP + H+ + dGMP ⇌ ADP + dGDP in the cytosol. ATP:(d)GMP phosphotransferase (EC 2.7.4.12, 2.7.4.8), encoded by 1122152_._3_._peg_._429 or 1122152_._3_._peg_._429.
- H2O + Adenosine ⇌ D-Ribose + Adenine in the cytosol. Adenosine ribohydrolase (EC 3.2.2.1, 3.2.2.7, 3.2.2.8), encoded by 1122152_._3_._peg_._192 or 1122152_._3_._peg_._657.
- H2O + Xanthosine ⇌ D-Ribose + XAN in the cytosol. Xanthosine ribohydrolase (EC 3.2.2.1, 3.2.2.8), encoded by 1122152_._3_._peg_._192 or 1122152_._3_._peg_._657.
- H2O + Inosine ⇌ D-Ribose + HYXN in the cytosol. Inosine ribohydrolase (EC 3.2.2.1, 3.2.2.2, 3.2.2.8), encoded by 1122152_._3_._peg_._192 or 1122152_._3_._peg_._657.
- H2O + Guanosine ⇌ D-Ribose + Guanine in the cytosol. Guanosine ribohydrolase (EC 3.2.2.1, 3.2.2.8), encoded by 1122152_._3_._peg_._192 or 1122152_._3_._peg_._657.
- PRPP + Guanine → PPi + H+ + GMP in the cytosol. GMP:diphosphate 5-phospho-alpha-D-ribosyltransferase (EC 2.4.2.22, 2.4.2.7, 2.4.2.8), encoded by 1122152_._3_._peg_._579.
- NADPH + 2 H+ + GMP → NADP + NH3 + IMP in the cytosol. inosine-5'-phosphate:NADP+ oxidoreductase (aminating) (EC 1.6.6.8, 1.7.1.7), encoded by 1122152_._3_._peg_._1084.
- GTP + L-Aspartate + IMP → Phosphate + GDP + 2 H+ + Adenylosuccinate in the cytosol. IMP:L-aspartate ligase (GDP-forming) (EC 6.3.4.4), encoded by 1122152_._3_._peg_._1085.
- Adenylosuccinate ⇌ AMP + Fumarate in the cytosol. N6-(1,2-dicarboxyethyl)AMP AMP-lyase (fumarate-forming) (EC 4.3.2.2), encoded by 1122152_._3_._peg_._1086 or 1122152_._3_._peg_._1086.
- SAICAR ⇌ H+ + Fumarate + AICAR in the cytosol. 1-(5'-Phosphoribosyl)-5-amino-4-(N-succinocarboxamide)-imidazole AMP-lyase (EC 4.3.2.2), encoded by 1122152_._3_._peg_._1086 or 1122152_._3_._peg_._1086.
- ATP + H+ + GMP ⇌ ADP + GDP in the cytosol. ATP:GMP phosphotransferase (EC 2.7.4.8), encoded by 1122152_._3_._peg_._429 or 1122152_._3_._peg_._429.
- PRPP + HYXN → PPi + H+ + IMP in the cytosol. IMP:diphosphate phospho-D-ribosyltransferase (EC 2.4.2.8), encoded by 1122152_._3_._peg_._579.
- PRPP + XAN → PPi + H+ + XMP in the cytosol. XMP:pyrophosphate phosphoribosyltransferase (EC 2.4.2.22, 2.4.2.8), encoded by 1122152_._3_._peg_._579 or 1122152_._3_._peg_._928.
- H2O + ATP + L-Glutamine + XMP → PPi + AMP + L-Glutamate + 3 H+ + GMP in the cytosol. Xanthosine-5'-phosphate:L-glutamine amido-ligase (AMP-forming) (EC 6.3.5.2), no gene assigned.
- PRPP + Adenine → PPi + AMP + H+ in the cytosol. AMP:diphosphate phospho-D-ribosyltransferase (EC 2.4.2.7, 2.4.2.8), encoded by 1122152_._3_._peg_._359.
- ATP + GDP ⇌ ADP + GTP in the cytosol. ATP:GDP phosphotransferase (EC 2.7.4.6), encoded by 1122152_._3_._peg_._972.
- ATP + IDP ⇌ ADP + ITP in the cytosol. ATP:IDP phosphotransferase (EC 2.7.4.6), encoded by 1122152_._3_._peg_._972.
- H2O + ADPribose → AMP + 2 H+ + ribose-5-phosphate in the cytosol. ADPribose ribophosphohydrolase (EC 3.6.1.-, 3.6.1.13, 3.6.1.21), encoded by 1122152_._3_._peg_._129.
- ATP + Deoxyadenosine ⇌ ADP + H+ + dAMP in the cytosol. ATP:deoxyadenosine 5'-phosphotransferase (EC 2.7.1.76), encoded by (1122152_._3_._peg_._1043 or 1122152_._3_._peg_._1044) and (1122152_._3_._peg_._1043 or 1122152_._3_._peg_._1044).
- ATP + H+ + dAMP ⇌ ADP + dADP in the cytosol. ATP:dAMP phosphotransferase (EC 2.7.4.11, 2.7.4.3), encoded by 1122152_._3_._peg_._714.
- ATP + dADP ⇌ ADP + dATP in the cytosol. ATP:dADP phosphotransferase (EC 2.7.4.6), encoded by 1122152_._3_._peg_._972.
- ATP + GTP ⇌ AMP + 2 H+ + Guanosine 5'-triphosphate,3'-diphosphate in the cytosol. ATP:GTP 3'-diphosphotransferase (EC 2.7.6.5), encoded by 1122152_._3_._peg_._314 or (1122152_._3_._peg_._543 or 1122152_._3_._peg_._977).
- H2O + 2',3'-Cyclic AMP → H+ + 3'-AMP in the cytosol. 2',3'-Cyclic AMP 3'-nucleotidohydrolase (EC 3.1.4.16), encoded by 1122152_._3_._peg_._202.
- H2O + 2',3'-Cyclic GMP → H+ + Gp in the cytosol. 2',3'-Cyclic GMP 3'-nucleotidohydrolase (EC 3.1.4.16), encoded by 1122152_._3_._peg_._202.
- ATP + Adenosine ⇌ ADP + AMP + H+ in the cytosol. ATP:adenosine 5'-phosphotransferase (EC 2.7.1.20, 2.7.1.74), encoded by 1122152_._3_._peg_._10.
- ATP + CO2 + NH3 ⇌ ADP + 2 H+ + Carbamoylphosphate in the cytosol. ATP:carbamate phosphotransferase (EC 2.7.2.2), encoded by 1122152_._3_._peg_._840.
- ATP + trdrd → H2O + dATP + trdox in the cytosol. 2'-Deoxyadenosine 5'-triphosphate:oxydized-thioredoxin 2'-oxidoreductase (EC 1.17.4.2), encoded by 1122152_._3_._peg_._857.

Subsystem: Purine metabolism